Butanoate metabolism - Virgibacillus sp. SK37
KEGG pathway vir00650
Organism: Virgibacillus sp. SK37 (Prokaryotes > Bacteria > Bacilli > Virgibacillus)
Derived from the reference map by orthology, which does not show that the pathway is active here.
Class: Metabolism > Carbohydrate metabolism

Ketone body biosynthesis, acetyl-CoA => acetoacetate/3-hydroxybutyrate/acetone (module M00088, partly present):
1. Acetyl-CoA <=> Acetoacetyl-CoA. 2 Acetyl-CoA <=> CoA + Acetoacetyl-CoA (R00238, EC 2.3.1.9). Catalysed by acetyl-CoA C-acetyltransferase: X953_17480.
2. Acetoacetyl-CoA + Acetyl-CoA => (S)-3-Hydroxy-3-methylglutaryl-CoA. (S)-3-Hydroxy-3-methylglutaryl-CoA + CoA <=> Acetyl-CoA + H2O + Acetoacetyl-CoA (R01978, EC 2.3.3.10). Catalysed by hydroxymethylglutaryl-CoA synthase: X953_00155.
3. (S)-3-Hydroxy-3-methylglutaryl-CoA => Acetoacetate + Acetyl-CoA. (S)-3-Hydroxy-3-methylglutaryl-CoA <=> Acetyl-CoA + Acetoacetate (R01360, EC 4.1.3.4). Catalysed by hydroxymethylglutaryl-CoA lyase: X953_18475.
4. Acetoacetate <=> (R)-3-Hydroxybutanoate. (R)-3-Hydroxybutanoate + NAD+ <=> Acetoacetate + NADH + H+ (R01361, EC 1.1.1.30). Catalysed by 3-hydroxybutyrate dehydrogenase: X953_13850.
5. From the product of step 3: Acetoacetate => Acetone. Reaction R01366. No gene is listed for this step.

GABA (gamma-Aminobutyrate) shunt (module M00027, partly present):
1. L-Glutamate => 4-Aminobutanoate. Reaction R00261. No gene is listed for this step.
2. 4-Aminobutanoate <=> Succinate semialdehyde. 4-Aminobutanoate + 2-Oxoglutarate <=> Succinate semialdehyde + L-Glutamate (R01648, EC 2.6.1.19). Catalysed by 4-aminobutyrate aminotransferase / (S)-3-amino-2-methylpropionate transaminase / 5-aminovalerate transaminase: X953_14775.
3. Succinate semialdehyde => Succinate. Succinate semialdehyde + NAD+ + H2O <=> Succinate + NADH + H+ (R00713, EC 1.2.1.16). Catalysed by succinate-semialdehyde dehydrogenase / glutarate-semialdehyde dehydrogenase: gabD (X953_14770), gabD (X953_03840). Alternatively: Succinate semialdehyde + NADP+ + H2O <=> Succinate + NADPH + H+ (R00714, EC 1.2.1.16, 1.2.1.79). Catalysed by succinate-semialdehyde dehydrogenase / glutarate-semialdehyde dehydrogenase: gabD.

Further reactions:
- Acetoacetate <=> Acetoacetyl-CoA. Succinyl-CoA + Acetoacetate <=> Succinate + Acetoacetyl-CoA (R00410, EC 2.8.3.5). Catalysed by 3-oxoacid CoA-transferase subunit A: X953_13860; 3-oxoacid CoA-transferase subunit B: X953_13855.
- Acetoacetate => Acetoacetyl-CoA. ATP + Acetoacetate + CoA <=> AMP + Diphosphate + Acetoacetyl-CoA (R01357, EC 6.2.1.16). Catalysed by acetoacetyl-CoA synthetase: X953_02290.
- Succinate <=> Fumarate. Quinone + Succinate <=> Hydroquinone + Fumarate (R02164, EC 1.3.5.1). Catalysed by succinate dehydrogenase flavoprotein subunit: sdhA (X953_08975); succinate dehydrogenase iron-sulfur subunit: X953_08980; succinate dehydrogenase cytochrome b subunit: X953_08970.
- (R)-Malate <=> Pyruvate. (R)-Malate + NAD+ <=> Pyruvate + CO2 + NADH + H+ (R00215, EC 1.1.1.83). Catalysed by tartrate dehydrogenase/decarboxylase / D-malate dehydrogenase: X953_14735.
- Pyruvate => (S)-2-Acetolactate. (S)-2-Acetolactate + CO2 <=> 2 Pyruvate (R00226, EC 2.2.1.6). Catalysed by acetolactate synthase I/II/III large subunit: X953_14715, X953_03815; acetolactate synthase I/III small subunit: X953_14710.
- Diacetyl => (S)-Acetoin. Diacetyl + NADH + H+ <=> (S)-Acetoin + NAD+ (R09078, EC 1.1.1.304). Catalysed by meso-butanediol dehydrogenase / (S,S)-butanediol dehydrogenase / diacetyl reductase: X953_06810.
- (S)-Acetoin <=> (S,S)-Butane-2,3-diol. (S,S)-Butane-2,3-diol + NAD+ <=> (S)-Acetoin + NADH + H+ (R03707, EC 1.1.1.76). Catalysed by meso-butanediol dehydrogenase / (S,S)-butanediol dehydrogenase / diacetyl reductase: X953_06810.
- Butanoyl-CoA => Crotonoyl-CoA. Butanoyl-CoA + FAD <=> FADH2 + Crotonoyl-CoA (R01175, EC 1.3.8.1). Catalysed by butyryl-CoA dehydrogenase: X953_17465.
- Butanoic acid <=> Butanoylphosphate. ATP + Butanoic acid <=> ADP + Butanoylphosphate (R01688, EC 2.7.2.7). Catalysed by butyrate kinase: X953_10425.
- Crotonoyl-CoA <=> (S)-3-Hydroxybutanoyl-CoA. (S)-3-Hydroxybutanoyl-CoA <=> Crotonoyl-CoA + H2O (R03026, EC 4.2.1.150). Catalysed by short-chain-enoyl-CoA hydratase: X953_18680, X953_11300.
- (S)-3-Hydroxybutanoyl-CoA <=> Acetoacetyl-CoA. (S)-3-Hydroxybutanoyl-CoA + NAD+ <=> Acetoacetyl-CoA + NADH + H+ (R01975, EC 1.1.1.35). Catalysed by 3-hydroxyacyl-CoA dehydrogenase: X953_13595.
- (S)-3-Hydroxybutanoyl-CoA <=> Acetoacetyl-CoA. (S)-3-Hydroxybutanoyl-CoA + NADP+ <=> Acetoacetyl-CoA + NADPH + H+ (R01976, EC 1.1.1.157). Catalysed by 3-hydroxybutyryl-CoA dehydrogenase: X953_18685, X953_17475.
- (R)-3-Hydroxybutanoyl-CoA <=> Crotonoyl-CoA. (R)-3-Hydroxybutanoyl-CoA <=> Crotonoyl-CoA + H2O (R03027, EC 4.2.1.55). Catalysed by 3-hydroxybutyryl-CoA dehydratase: X953_08740.
- meso-2,3-Butanediol <=> (R)-Acetoin. meso-2,3-Butanediol + NAD+ <=> (R)-Acetoin + NADH + H+ (R10505, EC 1.1.1.-). Catalysed by meso-butanediol dehydrogenase / (S,S)-butanediol dehydrogenase / diacetyl reductase: X953_06810.
